D-Glutamine and D-glutamate metabolism in an organism or community that the file does not name
Subsystem of Chryseobacterium_0 (cgj-tang/MAMBO_MCMC_run), a genome-scale metabolic model of an organism or community that the file does not name. It holds 3 reactions and 3 genes.
The model file names no subsystems; reactions are grouped by the subsystem or pathway that their identifiers have in BiGG, VMH, KEGG or MetaCyc, so a group may be only a fragment of its pathway.

- L-Glutamate ⇌ D-Glutamate in the cytosol_0. L-Glutamate racemase (EC 5.1.1.3), encoded by kb|g.1984.peg.4038.
- ATP + D-Glutamate + UDP-N-acetylmuramoyl-L-alanine → ADP + Phosphate + H+ + UDP-N-acetylmuramoyl-L-alanyl-D-glutamate in the cytosol_0. UDP-N-acetylmuramoyl-L-alanine:D-glutamate ligase(ADP-forming) (EC 6.3.2.9), encoded by kb|g.1984.peg.3953.
- ATP + L-Alanine + UDP-MurNAc → ADP + Phosphate + H+ + UDP-N-acetylmuramoyl-L-alanine in the cytosol_0. UDP-N-acetylmuramate:L-alanine ligase (ADP-forming) (EC 6.3.2.8), encoded by kb|g.1984.peg.3264.